A KEGG organism pathway
Organism: Yersinia enterocolitica subsp. palearctica 105.5R(r) (serotype:O:9) (Prokaryotes > Bacteria > Enterobacteria > Yersinia)
Derived from the reference map by orthology, which does not show that the pathway is active here.

[Interactions and regulation (reference wiring, genes placed by orthology)]
* YE105_C1681 [cheA] activates YE105_C1687 [cheY], YE105_C1686 [cheB] and YE105_C1615 [cheV] by phosphorylation.
* YE105_C1686 [cheB] activates and inhibits YE105_C1431 [mcp] group (YE105_C1431 [mcp], YE105_C1265 [mcp], YE105_C3911 [mcp], YE105_C3304 [mcp], YE105_C2715 [mcp], YE105_C1683 [tsr], YE105_C0430 [tsr], YE105_C3867 [tar], YE105_C1672 [trg], YE105_C1684 [tap]) and YE105_C2435 [aer] by demethylation.
* YE105_C2435 [aer] activates the complex of YE105_C1682 [cheW] + YE105_C1681 [cheA].
* YE105_C1431 [mcp] group activates the complex of YE105_C1682 [cheW] + YE105_C1681 [cheA].
* YE105_C1687 [cheY] acts indirectly on the complex of YE105_C1712 [fliN]/YE105_C3297 [fliN] + YE105_C1713 [fliM]/YE105_C3296 [fliM] + YE105_C1719 [fliG]/YE105_C3292 [fliG].
* The complex of YE105_C1712 [fliN]/YE105_C3297 [fliN] + YE105_C1713 [fliM]/YE105_C3296 [fliM] + YE105_C1719 [fliG]/YE105_C3292 [fliG] acts indirectly on the complex of YE105_C1679 [motA]/YE105_C3261 [motA] + YE105_C1680 [motB]/YE105_C3260 [motB].
* YE105_C1685 [cheR] activates and inhibits YE105_C1431 [mcp] group and YE105_C2435 [aer] by methylation.
* YE105_C1688 [cheZ] inhibits YE105_C1687 [cheY] by dephosphorylation.
* YE105_C1712 [fliN]/YE105_C3297 [fliN] inhibits YE105_C1687 [cheY] by dephosphorylation.
* Maltose activates YE105_C3584 [malE].
* YE105_C3584 [malE] activates YE105_C3867 [tar].
* YE105_C3867 [tar] activates the complex of YE105_C1682 [cheW] + YE105_C1681 [cheA].
* D-Ribose activates YE105_C0011 [rbsB].
* YE105_C0011 [rbsB] activates YE105_C1672 [trg].
* YE105_C1672 [trg] activates the complex of YE105_C1682 [cheW] + YE105_C1681 [cheA].
* D-Galactose activates YE105_C1465 [mglB].
* YE105_C1465 [mglB] activates YE105_C1672 [trg].
* Dipeptide activates YE105_C3803 [dppA].
* YE105_C3803 [dppA] activates YE105_C1684 [tap].
* YE105_C1684 [tap] activates the complex of YE105_C1682 [cheW] + YE105_C1681 [cheA].
* Serine activates YE105_C1683 [tsr]/YE105_C0430 [tsr].
* YE105_C1683 [tsr]/YE105_C0430 [tsr] activates the complex of YE105_C1682 [cheW] + YE105_C1681 [cheA].
* L-Aspartate activates YE105_C3867 [tar].

[Genes]
* YE105_C1431: putative chemotactic transducer [K03406]
* YE105_C1265: putative methyl-accepting chemotaxis protein [K03406]
* YE105_C3911: putative methyl-accepting chemotaxis receptor protein [K03406]
* YE105_C3304: putative methyl-accepting chemotaxis protein [K03406]
* YE105_C2715: putative methyl-accepting chemotaxis protein [K03406]
* YE105_C1683: methyl-accepting chemotaxis protein [K05874]
* YE105_C0430: methyl-accepting chemotaxis protein [K05874]
* YE105_C3867: methyl-accepting chemotaxis protein II [K05875]
* YE105_C1672: putative methyl-accepting chemotaxis protein [K05876]
* YE105_C1684: methyl-accepting chemotaxis protein [K05877]
* YE105_C2435: putative methyl-accepting chemotaxis protein [K03776]
* YE105_C3584: maltose ABC transporter periplasmic protein [K10108]
* YE105_C0011: D-ribose transporter subunit RbsB [K10439]
* YE105_C1465: galactose-binding protein [K10540]
* YE105_C3803: periplasmic dipeptide transport protein [K12368]
* YE105_C1681: chemotaxis protein CheA [K03407; EC 2.7.13.3]
* YE105_C1682: purine-binding chemotaxis protein [K03408]
* YE105_C1687: chemotaxis regulatory protein CheY [K03413]
* YE105_C1688: chemotaxis regulator CheZ [K03414]
* YE105_C1686: chemotaxis-specific methylesterase [K03412; EC 3.1.1.61, 3.5.1.44]
* YE105_C1615: putative chemotaxis protein [K03415]
* YE105_C1685: chemotaxis methyltransferase CheR [K00575; EC 2.1.1.80]
* YE105_C1719: flagellar motor switch protein G [K02410]
* YE105_C3292: Lateral flagellar motor switch (C ring) protein [K02410]
* YE105_C1713: flagellar motor switch protein FliM [K02416]
* YE105_C3296: Flagellar motor switch protein [K02416]
* YE105_C1712: flagellar motor switch protein FliN [K02417]
* YE105_C3297: Flagellar switch protein [K02417]
* YE105_C1679: flagellar motor protein MotA [K02556]
* YE105_C3261: Lateral flagellar motor protein A [K02556]
* YE105_C1680: flagellar motor protein MotB [K02557]
* YE105_C3260: Flagellar motor protein MotB [K02557]

This pathway is Bacterial chemotaxis - Yersinia enterocolitica subsp. palearctica 105.5R(r) (serotype:O:9).
KEGG pathway yep02030
Class: Cellular Processes > Cell motility

Chemotaxis is the process by which cells sense chemical gradients in their environment and then move towards more favorable conditions. In chemotaxis, events at the receptors control autophosphorylation of the CheA histidine kinase, and the phosphohistidine is the substrate for the response regulator CheY, which catalyzes the transfer of the phosphoryl group to a conserved aspartate. The resulting CheY-P can interact with the switch mechanism in the motor. This interaction causes a change in behavior, such as in direction or speed of rotation of flagella.
